One subsystem of Cecum.out.p_ctg.gfa.seq.fa.len.linear.fa.bin.762 (ParkinsonLab/ChickenGIT_modeling), a genome-scale metabolic model of an organism or community that the file does not name: 3 reactions and 3 genes.

1. Acetyl-CoA carbon-dioxide ligase, EC 2.1.3.15
   Acetyl-CoA + carboxybiotin -> Malonyl-CoA + BIOT  (cytosol)
   Genes: sequence_2_854931_855764 and sequence_2_855797_856723

2. biotin-carboxyl-carrier-protein:carbon-dioxide ligase (ADP-forming), EC 6.3.4.14
   ATP + H2CO3 + Holo-[carboxylase] -> Phosphate + H+ + ADP + Carboxybiotin-carboxyl-carrier protein  (cytosol)
   Genes: sequence_2_853522_854859

3. Acetyl-CoA:carbon-dioxide ligase (ADP-forming), EC 2.1.3.15
   Acetyl-CoA + Carboxybiotin-carboxyl-carrier protein -> Malonyl-CoA + Holo-[carboxylase]  (cytosol)
   Genes: sequence_2_854931_855764 and sequence_2_855797_856723

Genes: sequence_2_854931_855764, sequence_2_855797_856723, sequence_2_853522_854859

Subsystem: 3-hydroxypropanoate cycle